Path2Models BMID000000142318: Glycolysis / Gluconeogenesis
Organism: Staphylococcus lugdunensis (strain N920143)
43 reactions and 50 genes.
The model assigns no subsystems; reactions are grouped by the KEGG pathway of their KEGG reaction, so a group may be only a fragment of its pathway. Arrows are two-way because the pipeline did not curate directions.

1. D-fructose-1,6-bisphosphate D-glyceraldehyde-3-phosphate-lyase (glycerone-phosphate-forming) (MNXR2184_i), EC 4.1.2.13
   D-fructofuranose 1,6-bisphosphate(4-) ⇌ D-glyceraldehyde 3-phosphate + glycerone phosphate  (intracellular)
   Genes: SLUG_03830 or SLUG_09420

2. D-glyceraldehyde-3-phosphate:NAD+ oxidoreductase (phosphorylating) (MNXR2549_i), EC 1.2.1.12, 1.2.1.13, 1.2.1.59
   H(+) + NADH(2-) + 3-phosphonato-D-glyceroyl phosphate(4-) ⇌ D-glyceraldehyde 3-phosphate + NAD(+) + phosphate  (intracellular)
   Genes: SLUG_12390 or SLUG_20270

3. D-glyceraldehyde-3-phosphate aldose-ketose-isomerase (MNXR5115_i), EC 5.3.1.1
   glycerone phosphate ⇌ D-glyceraldehyde 3-phosphate  (intracellular)
   Genes: SLUG_20250

4. D-glyceraldehyde-3-phosphate:NADP+ oxidoreductase (phosphorylating) (MNXR2550_i), EC 1.2.1.13, 1.2.1.59
   H(+) + 3-phosphonato-D-glyceroyl phosphate(4-) + NADPH ⇌ NADP(+) + D-glyceraldehyde 3-phosphate + phosphate  (intracellular)
   Genes: SLUG_12390 or SLUG_20270

5. Ethanol:NADP+ oxidoreductase (MNXR649_i), EC 1.1.1.1, 1.1.1.184, 1.1.1.191, 1.1.1.2, 1.1.1.21, 1.1.1.215, 1.1.1.263, 1.1.1.265, 1.1.1.283, 1.1.1.71, 1.1.1.72, 1.1.1.79, 1.1.1.91
   H(+) + NADPH + acetaldehyde ⇌ ethanol + NADP(+)  (intracellular)
   Genes: SLUG_21990

6. ethanol:NAD+ oxidoreductase (MNXR648_i), EC 1.1.1.1, 1.1.1.6, 1.1.1.71, 1.1.1.78
   H(+) + NADH(2-) + acetaldehyde ⇌ ethanol + NAD(+)  (intracellular)
   Genes: SLUG_21990

7. ethanol:cytochrome c oxidoreductase (MNXR59803_i), EC 1.1.2.8
   2 H(+) + 2 ferrocytochrome c + acetaldehyde ⇌ 2 ferricytochrome c + ethanol  (intracellular)
   Genes: SLUG_21990

8. ethanol:cytochrome c oxidoreductase (MNXR61040_i), EC 1.1.2.7
   2 H(+) + 2 a reduced cytochrome cL + acetaldehyde ⇌ ethanol + 2 Cytochrome cL  (intracellular)
   Genes: SLUG_21990

9. (S)-Lactate:NAD+ oxidoreductase (MNXR3215_i), EC 1.1.1.27
   H(+) + NADH(2-) + pyruvate ⇌ (S)-lactate + NAD(+)  (intracellular)
   Genes: SLUG_00750 or SLUG_04550

10. enzyme N6-(dihydrolipoyl)lysine:NAD+ oxidoreductase (MNXR60456_i), EC 1.8.1.4
   H(+) + NADH(2-) + Enzyme N6-(lipoyl)lysine ⇌ dihydrolipoylprotein + NAD(+)  (intracellular)
   Genes: SLUG_02280 or SLUG_13940 or SLUG_17740 or SLUG_15030 or SLUG_15040 or SLUG_16060 or SLUG_16070 or SLUG_13950 or SLUG_13960 or SLUG_13970 or SLUG_02290 or SLUG_02300 or SLUG_02310 or SLUG_17750 or SLUG_17760 or SLUG_17770

11. acetyl-CoA:enzyme N6-(dihydrolipoyl)lysine S-acetyltransferase (MNXR15075_i), EC 2.3.1.12
   dihydrolipoylprotein + acetyl-CoA(4-) ⇌ CoA + [Dihydrolipoyllysine-residue acetyltransferase] S-acetyldihydrolipoyllysine  (intracellular)
   Genes: SLUG_02310 or SLUG_17750 or SLUG_02280 or SLUG_02290 or SLUG_02300 or SLUG_13940 or SLUG_17740 or SLUG_17760 or SLUG_17770

12. R03270 (MNXR59470_i), EC 1.2.4.1
   H(+) + [Dihydrolipoyllysine-residue acetyltransferase] S-acetyldihydrolipoyllysine + Thiamine diphosphate ⇌ 2-Hydroxyethyl-ThPP + Enzyme N6-(lipoyl)lysine  (intracellular)
   Genes: SLUG_02290 or SLUG_02300 or SLUG_17760 or SLUG_17770 or SLUG_02280 or SLUG_02310 or SLUG_13940 or SLUG_17740 or SLUG_17750

13. pyruvate:thiamin diphosphate acetaldehydetransferase (decarboxylating) (MNXR59103_i), EC 1.2.4.1, 2.2.1.6, 4.1.1.1
   H(+) + H(+) + pyruvate + Thiamine diphosphate ⇌ CO(2) + 2-Hydroxyethyl-ThPP  (intracellular)
   Genes: SLUG_02290 or SLUG_02300 or SLUG_17760 or SLUG_17770 or SLUG_03950 or SLUG_10050 or SLUG_10060 or SLUG_02280 or SLUG_02310 or SLUG_13940 or SLUG_17740 or SLUG_17750

14. ATP:oxaloacetate carboxy-lyase (transphosphorylating;phosphoenolpyruvate-forming) (MNXR4383_i), EC 4.1.1.49
   CO(2) + ADP + phosphoenolpyruvate ⇌ ATP + oxaloacetate  (intracellular)
   Genes: SLUG_11460

15. GTP:oxaloacetate carboxy-lyase (adding GTP;phosphoenolpyruvate-forming) (MNXR55831_i), EC 4.1.1.32
   H(+) + oxaloacetate + GTP ⇌ CO(2) + GDP(2-) + phosphoenolpyruvate  (intracellular)
   Genes: SLUG_11460

16. pyruvate:ferredoxin 2-oxidoreductase (CoA-acetylating) (MNXR56605_i), EC 1.2.7.-, 1.2.7.1
   H(+) + CO(2) + reduced ferredoxin + acetyl-CoA(4-) ⇌ CoA + oxidized ferredoxin + pyruvate  (intracellular)
   Genes: SLUG_01690 or SLUG_02280 or SLUG_02290 or SLUG_02300 or SLUG_02310 or SLUG_13940 or SLUG_17740 or SLUG_17750 or SLUG_17760 or SLUG_17770

17. ATP:pyruvate 2-O-phosphotransferase (MNXR4545_i), EC 2.7.1.40
   pyruvate + ATP ⇌ H(+) + ADP + phosphoenolpyruvate  (intracellular)
   Genes: SLUG_12300 or SLUG_14360

18. 2-phospho-D-glycerate hydro-lyase (phosphoenolpyruvate-forming) (MNXR1898_i), EC 4.2.1.11
   H2O + phosphoenolpyruvate ⇌ 2-phospho-D-glycerate  (intracellular)
   Genes: SLUG_20230

19. 2-Phospho-D-glycerate 2,3-phosphomutase (MNXR4195_i), EC 5.4.2.1, 5.4.2.4
   3-phospho-D-glycerate ⇌ 2-phospho-D-glycerate  (intracellular)
   Genes: SLUG_01160 or SLUG_05760 or SLUG_19950 or SLUG_20240 or SLUG_23800

20. ITP:oxaloacetate carboxy-lyase (adding ITP; phosphoenolpyruvate-forming) (MNXR57656_i), EC 4.1.1.32, 4.1.1.49
   H(+) + CO(2) + phosphoenolpyruvate + IDP ⇌ ITP(3-) + oxaloacetate  (intracellular)
   Genes: SLUG_11460

21. ATP:D-fructose-6-phosphate 1-phosphotransferase (MNXR39694_i), EC 2.7.1.11
   H(+) + D-fructofuranose 1,6-bisphosphate(4-) + ADP ⇌ ATP + beta-D-fructofuranose 6-phosphate(2-)  (intracellular)
   Genes: SLUG_12290 or SLUG_04900

22. D-Fructose-1,6-bisphosphate 1-phosphohydrolase (MNXR39683_i), EC 3.1.3.11
   H2O + D-fructofuranose 1,6-bisphosphate(4-) ⇌ beta-D-fructofuranose 6-phosphate(2-) + phosphate  (intracellular)
   Genes: SLUG_04900 or SLUG_12290

23. alpha-D-Glucose 6-phosphate ketol-isomerase (MNXR35757_i), EC 5.3.1.9
   beta-D-fructofuranose 6-phosphate(2-) ⇌ alpha-D-glucose 6-phosphate(2-)  (intracellular)
   Genes: SLUG_18890

24. Protein-N(pai)-phosphohistidine:sugar N(pai)-phosphotransferase (MNXR15133_i), EC 2.7.1.69
   2 H(+) + alpha-D-glucose 6-phosphate(2-) + Protein histidine ⇌ D-glucopyranose + Protein N(pi)-phospho-L-histidine  (intracellular)
   Genes: SLUG_02170 or SLUG_15120

25. Protein-N(pai)-phosphohistidine:sugar N(pai)-phosphotransferase (MNXR15929_i), EC 2.7.1.69
   2 H(+) + arbutin 6-phosphate + Protein histidine ⇌ hydroquinone O-beta-D-glucopyranoside + Protein N(pi)-phospho-L-histidine  (intracellular)
   Genes: SLUG_07050 or SLUG_15120

26. Protein-N(pai)-phosphohistidine:sugar N(pai)-phosphotransferase (MNXR59641_i), EC 2.7.1.69
   2 H(+) + salicin-6-phosphate + Protein histidine ⇌ salicin + Protein N(pi)-phospho-L-histidine  (intracellular)
   Genes: SLUG_15120

27. alpha-D-Glucose 1-phosphate 1,6-phosphomutase (MNXR34277_i), EC 5.4.2.10, 5.4.2.2, 5.4.2.5, 5.4.2.6, 5.4.2.8
   alpha-D-glucose 6-phosphate(2-) ⇌ alpha-D-glucose 1-phosphate(2-)  (intracellular)
   Genes: SLUG_05090

28. alpha-D-Glucose 6-phosphate ketol-isomerase (MNXR6501_i), EC 5.1.3.15, 5.3.1.9
   alpha-D-glucose 6-phosphate(2-) ⇌ beta-D-glucose 6-phosphate(2-)  (intracellular)
   Genes: SLUG_18890

29. D-glucose-6-phosphate aldose-ketose-isomerase (MNXR31472_i), EC 5.3.1.9
   beta-D-fructofuranose 6-phosphate(2-) ⇌ beta-D-glucose 6-phosphate(2-)  (intracellular)
   Genes: SLUG_18890

30. ATP:beta-D-glucose 6-phosphotransferase (MNXR5673_i), EC 2.7.1.1, 2.7.1.2
   H(+) + beta-D-glucose 6-phosphate(2-) + ADP ⇌ beta-D-glucose + ATP  (intracellular)
   Genes: SLUG_13640

31. D-glucose 1-epimerase (MNXR6549_i), EC 5.1.3.3
   beta-D-glucose ⇌ alpha-D-glucose  (intracellular)
   Genes: SLUG_06940

32. ATP:alpha-D-glucose 6-phosphotransferase (MNXR14890_i), EC 2.7.1.1, 2.7.1.2
   H(+) + alpha-D-glucose 6-phosphate(2-) + ADP ⇌ ATP + alpha-D-glucose  (intracellular)
   Genes: SLUG_13640

33. alpha-D-Glucose 6-phosphate phosphohydrolase (MNXR14892_i), EC 3.1.3.9
   H2O + alpha-D-glucose 6-phosphate(2-) ⇌ phosphate + alpha-D-glucose  (intracellular)
   Genes: SLUG_13640

34. Polyphosphate:D-glucose 6-phosphotransferase (MNXR14977_i), EC 2.7.1.63
   an oligophosphate + alpha-D-glucose ⇌ an oligophosphate + alpha-D-glucose 6-phosphate(2-)  (intracellular)
   Genes: SLUG_13640

35. Polyphosphate:D-glucose 6-phosphotransferase (MNXR14975_i), EC 2.7.1.63
   beta-D-glucose + an oligophosphate ⇌ an oligophosphate + beta-D-glucose 6-phosphate(2-)  (intracellular)
   Genes: SLUG_13640

36. Arbutin 6-phosphate glucohydrolase (MNXR15930_i), EC 3.2.1.86
   H2O + arbutin 6-phosphate ⇌ hydroquinone + beta-D-glucose 6-phosphate(2-)  (intracellular)
   Genes: SLUG_03770

37. Salicin 6-phosphate glucohydrolase (MNXR54928_i), EC 3.2.1.86
   H2O + salicin-6-phosphate ⇌ salicyl alcohol + beta-D-glucose 6-phosphate(2-)  (intracellular)
   Genes: SLUG_03770

38. ADP:D-glucose 6-phosphotransferase (MNXR18585_i), EC 2.7.1.147
   H(+) + AMP + beta-D-glucose 6-phosphate(2-) ⇌ beta-D-glucose + ADP  (intracellular)
   Genes: SLUG_13640

39. ADP:D-glucose 6-phosphotransferase (MNXR18584_i), EC 2.7.1.147
   H(+) + AMP + alpha-D-glucose 6-phosphate(2-) ⇌ ADP + alpha-D-glucose  (intracellular)
   Genes: SLUG_13640

40. ADP:D-fructose-6-phosphate 1-phosphotransferase (MNXR39702_i), EC 2.7.1.146
   H(+) + AMP + D-fructofuranose 1,6-bisphosphate(4-) ⇌ ADP + beta-D-fructofuranose 6-phosphate(2-)  (intracellular)
   Genes: SLUG_04900 or SLUG_12290

41. ATP:3-phospho-D-glycerate 1-phosphotransferase (MNXR4189_i), EC 2.7.2.3
   3-phosphonato-D-glyceroyl phosphate(4-) + ADP ⇌ 3-phospho-D-glycerate + ATP  (intracellular)
   Genes: SLUG_20260

42. Acetate:CoA ligase (AMP-forming) (MNXR453_i), EC 6.2.1.1
   diphosphate(3-) + AMP + acetyl-CoA(4-) ⇌ CoA + acetate + ATP  (intracellular)
   Genes: SLUG_03710 or SLUG_11970

43. Acetate:CoA ligase (ADP-forming) (MNXR9724_i), EC 6.2.1.13
   CoA + acetate + ATP ⇌ acetyl-CoA(4-) + ADP + phosphate  (intracellular)
   Genes: SLUG_03710 or SLUG_11970

Genes: SLUG_03830, SLUG_09420, SLUG_21990, SLUG_02290, SLUG_02300, SLUG_17760, SLUG_17770, SLUG_03950, SLUG_10050, SLUG_10060, SLUG_02280, SLUG_02310, SLUG_13940, SLUG_17740, SLUG_17750, SLUG_00750, SLUG_04550, SLUG_12300, SLUG_14360, SLUG_20230, SLUG_01160, SLUG_05760, SLUG_19950, SLUG_20240, SLUG_23800, SLUG_12390, SLUG_20270, SLUG_20250, SLUG_12290, SLUG_04900, SLUG_02170, SLUG_15120, SLUG_18890, SLUG_05090, SLUG_13640, SLUG_06940, SLUG_15030, SLUG_15040, SLUG_16060, SLUG_16070, SLUG_13950, SLUG_13960, SLUG_13970, SLUG_20260, SLUG_07050, SLUG_03770, SLUG_11460, SLUG_03710, SLUG_11970, SLUG_01690